Methane metabolism in Salmonella enterica subsp enterica serovar Montevideo str SARB31
Subsystem of AGORA2 Salmonella enterica subsp enterica serovar Montevideo str SARB31, a genome-scale metabolic model of Salmonella enterica subsp enterica serovar Montevideo str SARB31, version 2.01. It holds 5 reactions and 6 genes.

reaction | equation | compartment | EC | gene rule | PMID
6-phospho-3-hexuloisomerase | D-arabino-6-Phospho-hex-3-ulose ⇌ D-Fructose 6-phosphate | cytosol | 5.3.1.27 | SEEM031_RS25185 or WP_001149561.1 or WP_000765975.1 | -
alpha,beta-Dihydroxyethyl-TPP:formaldehyde glycolaldehydetransferase | alpha,beta-Dihydroxyethyl-ThDP + formaldehyde ⇌ glycerone + proton + Thiamine diphosphate | cytosol | - | WP_000006786.1 | -
D-Xylulose-5-phosphate:formaldehyde glycolaldehydetransferase | formaldehyde + D-xylulose 5-phosphate(2-) ⇌ glycerone + Glyceraldehyde 3-phosphate | cytosol | - | WP_000006786.1 | -
formaldehyde dehydrogenase | hydroxymethylglutathione + Nicotinamide adenine dinucleotide ⇌ S-formylglutathionate(1-) + proton + Nicotinamide adenine dinucleotide - reduced | cytosol | 1.1.1, 1.1.1.284 | SEEM031_RS42130 | -
S-(hydroxymethyl)glutathione:NADP+ oxidoreductase | S-(hydroxymethyl)glutathione(1-) + Nicotinamide adenine dinucleotide phosphate ⇌ S-formylglutathionate(1-) + proton + Nicotinamide adenine dinucleotide phosphate - reduced | cytosol | 1.1.1.284 | WP_000646115.1 or SEEM031_RS42130 | -

Genes: SEEM031_RS25185, WP_001149561.1, WP_000765975.1, WP_000006786.1, SEEM031_RS42130, WP_000646115.1